# Sulfur Metabolism (Ethanesulfonate) (SMP0439473)

Organism: Aeromonas veronii B565
Category: Metabolite Pathway / Metabolic
Propagated by homology from SMP0000942

## Description
The sulfur metabolism pathway starts in three possible ways. The first is the uptake of sulfate through an active transport reaction via a sulfate transport system containing an ATP-binding protein which hydrolyses ATP. Sulfate is converted by the sulfate adenylyltransferase enzymatic complex to adenosine phosphosulfate through the addition of adenine from a molecule of ATP, along with one phosphate group. Adenosine phosphosulfate is further converted to phoaphoadenosine phosphosulfate through an ATP hydrolysis and dehydrogenation reaction by the adenylyl-sulfate kinase. Phoaphoadenosine phosphosulfate is finally dehydrogenated and converted to sulfite by phosphoadenosine phosphosulfate reductase. This reaction requires magnesium, and adenosine 3',5'-diphosphate is the bi-product. A thioredoxin is also oxidized. Sulfite can also be produced from the dehydrogenation of cyanide along with the conversion of thiosulfate to thiocyanate by the thiosulfate sulfurtransferase enzymatic complex. Sulfite next undergoes a series of reactions that lead to the production of pyruvic acid, which is a precursor for pathways such as gluconeogenesis. The first reaction in this series is the conversion of sulfite to hydrogen sulfide through hygrogenation and the deoxygenation of sulfite to form a water molecule. The reaction is catalyzed by the sulfite reductase [NADPH] flavoprotein alpha and beta components. Siroheme, 4Fe-4S, flavin mononucleotide, and FAD function as cofactors or prosthetic groups. Hydrogen sulfide next undergoes dehydrogenation in a reversible reaction to form L-Cysteine and acetic acid, via the cysteine synthase complex and the coenzyme pyridoxal 5'-phosphate. L-Cysteine is dehydrogenated and converted to 2-aminoacrylic acid (a bronsted acid) and hydrogen sulfide(which may be reused) by a larger enzymatic complex composed of cysteine synthase A/B, protein malY, cystathionine-β-lyase, and tryptophanase, along with the coenzyme pyridoxal 5'-phosphate. 2-aminoacrylic acid isomerizes to 2-iminopropanoate, which along with a water molecule and a hydrogen ion is lastly converted to pyruvic acid and ammonium in a spontaneous fashion. The second possible initial starting point for sulfur metabolism is the import of taurine(an alternate sulfur source) into the cytoplasm via the taurine ABC transporter complex. Taurine, oxoglutaric acid, and oxygen are converted to sulfite by the alpha-ketoglutarate-dependent taurine dioxygenase. Carbon dioxide, succinic acid, and aminoacetaldehyde are bi-products of this reaction. Sulfite next enters pyruvic acid synthesis as already described. The third variant of sulfur metabolism starts with the import of an alkyl sulfate, in this case 1-butanesulfonate, into the cytoplasm via an aliphatic sulfonate ABC transporter complex which hydrolyses ATP. 1-butanesulfonate is dehydrogenated and along with oxygen is converted to sulfite and betaine aldehyde by the FMNH2-dependent alkanesulfonate monooxygenase enzyme. Water and flavin mononucleotide(which is used in a subsequent reaction as a prosthetic group) are also produced. Sulfite is next converted to pyruvic acid by the process already described.